# Cardiolipin Biosynthesis CL(a-13:0/i-17:0/i-16:0/i-18:0) (SMP0047060, PW047966)

Organism: Homo sapiens
Category: Disease

## Summary
Cardiolipin (CL) is an important component of the inner mitochondrial membrane where it constitutes about 20% of the total lipid composition. It is essential for the optimal function of numerous enzymes that are involved in mitochondrial energy metabolism. (Wikipedia) Cardiolipin biosynthesis occurs mainly in the mitochondria, but there also exists an alternative synthesis route for CDP-diacylglycerol that takes place in the endoplasmic reticulum. This second route may supplement this pathway. All membrane-localized enzymes are coloured dark green in the image. First, dihydroxyacetone phosphate (or glycerone phosphate) from glycolysis is used by the cytosolic enzyme glycerol-3-phosphate dehydrogenase [NAD(+)] to synthesize sn-glycerol 3-phosphate. Second, the mitochondrial outer membrane enzyme glycerol-3-phosphate acyltransferase esterifies an acyl-group to the sn-1 position of sn-glycerol 3-phosphate to form 1-acyl-sn-glycerol 3-phosphate (lysophosphatidic acid or LPA). Third, the enzyme 1-acyl-sn-glycerol-3-phosphate acyltransferase converts LPA into phosphatidic acid (PA or 1,2-diacyl-sn-glycerol 3-phosphate) by esterifying an acyl-group to the sn-2 position of the glycerol backbone. PA is then transferred to the inner mitochondrial membrane to continue cardiolipin synthesis. Fourth, magnesium-dependent phosphatidate cytidylyltransferase catalyzes the conversion of PA into CDP-diacylglycerol. Fifth, CDP-diacylglycerol--glycerol-3-phosphate 3-phosphatidyltransferase synthesizes phosphatidylglycerophosphate (PGP). Sixth, phosphatidylglycerophosphatase and protein-tyrosine phosphatase dephosphorylates PGP to form phosphatidylglycerol (PG). Last, cardiolipin synthase catalyzes the synthesis of cardiolipin by transferring a phosphatidyl group from a second CDP-diacylglycerol to PG. It requires a divalent metal cation cofactor. Newly synthesized cardiolipins undergo remodeling, a process carried out by the enzyme tafazzin. A mutated tafazzin gene disrupts this post-synthetic remodeling and causes Barth syndrome (BTHS), an X-linked human disease (PMID: 16973164). BTHS patients seem to lack acyl specificity and consequently, many potential cardiolipin species can exist (PMID: 16226238).

## Reactions and transport
1. NADH + Dihydroxyacetone phosphate + Hydrogen Ion => NAD + Glycerol 3-phosphate; catalyst: Glycerol-3-phosphate dehydrogenase [NAD(+)], cytoplasmic (GPD1)
2. Anteisotridecanoyl-CoA + Glycerol 3-phosphate => Coenzyme A + LPA(a-13:0/0:0); catalyst: Glycerol-3-phosphate acyltransferase 1, mitochondrial (GPAM)
3. Isoheptadecanoyl-CoA + LPA(a-13:0/0:0) => Coenzyme A + PA(a-13:0/i-17:0); catalyst: 1-acyl-sn-glycerol-3-phosphate acyltransferase epsilon (AGPAT5)
4. Cytidine triphosphate + PA(a-13:0/i-17:0) => CDP-DG(a-13:0/i-17:0) + Pyrophosphate; catalyst: Phosphatidate cytidylyltransferase 2 (CDS2); EC 2.7.7.41
5. CDP-DG(a-13:0/i-17:0) + Glycerol 3-phosphate => Cytidine monophosphate + PGP(a-13:0/i-17:0); catalyst: CDP-diacylglycerol--glycerol-3-phosphate 3-phosphatidyltransferase, mitochondrial (PGS1); EC 2.7.8.5
6. Water + PGP(a-13:0/i-17:0) => Phosphate + PG(a-13:0/i-17:0); catalyst: Phosphatidylglycerophosphatase and protein-tyrosine phosphatase 1 (PTPMT1)
7. CDP-DG(i-16:0/i-18:0) + PG(a-13:0/i-17:0) => Cytidine monophosphate + CL(a-13:0/i-17:0/i-16:0/i-18:0); catalyst: Cardiolipin synthase (CRLS1)

## Linked pathways
Glycolysis via Dihydroxyacetone phosphate

## Proteins
Phosphatidate cytidylyltransferase 2 (CDS2, O95674); Cardiolipin synthase (CRLS1, Q9UJA2); CDP-diacylglycerol--glycerol-3-phosphate 3-phosphatidyltransferase, mitochondrial (PGS1, Q32NB8); Glycerol-3-phosphate acyltransferase 1, mitochondrial (GPAM, Q9HCL2); Glycerol-3-phosphate dehydrogenase [NAD(+)], cytoplasmic (GPD1, P21695); Phosphatidylglycerophosphatase and protein-tyrosine phosphatase 1 (PTPMT1, Q8WUK0); 1-acyl-sn-glycerol-3-phosphate acyltransferase epsilon (AGPAT5, Q9NUQ2)

## Metabolites
Anteisotridecanoyl-CoA; CDP-DG(a-13:0/i-17:0); CDP-DG(i-16:0/i-18:0); CL(a-13:0/i-17:0/i-16:0/i-18:0); Coenzyme A; Cytidine monophosphate; Cytidine triphosphate; Dihydroxyacetone phosphate; Glycerol 3-phosphate; Hydrogen Ion; Isoheptadecanoyl-CoA; LPA(a-13:0/0:0); NAD; NADH; PA(a-13:0/i-17:0); PG(a-13:0/i-17:0); PGP(a-13:0/i-17:0); Phosphate; Pyrophosphate; Water

## References
PMID 16678169, PMID 21173190, PMID 22409430, PMID 18238778, PMID 16460752, PMID 24549054, PMID 7772607, PMID 14702039, PMID 17974005